AGORA2 Lactobacillus iners LactinV 03V1 b: Fatty acid synthesis
Organism: Lactobacillus iners LactinV 03V1 b
48 reactions.
Reactions are grouped by the subsystem they have in other AGORA2 strains.

1. 3-methylbutanoyl-ACPmalonyl-[acyl-carrier-protein] C-acyltransferase (decarboxylating) (3OAS3M4), EC 2.3.1.41
   3-methylbutanoyl-ACP,isovaleryl-ACP + H+ + Malonyl-[acyl-carrier protein] => 5-methyl-3-oxo-hexanoyl-ACP + acyl carrier protein + CO2  (cytoplasm)

2. 5-methyl-3-oxo-hexanoyl-ACPNADP+ oxidoreductase (3OAR5M6), EC 1.1.1.100
   5-methyl-3-oxo-hexanoyl-ACP + H+ + NADPH <=> 5-methyl-3-hydroxy-hexanoyl-ACP + NADP+  (cytoplasm)

3. 5-methyl-3-hydroxy-hexanoyl-ACP hydro-lyase (3HAD5M6), EC 4.2.1.59
   5-methyl-3-hydroxy-hexanoyl-ACP => 5-methyl-trans-hex-2-enoyl-ACP + H2O  (cytoplasm)

4. 5mthex2eACP[c][e]:nad[c]P+ oxidoreductase (A-specific) (EAR5M6), EC 1.3.1.10
   5-methyl-trans-hex-2-enoyl-ACP + H+ + NADPH => 5-methyl-hexanoyl-ACP + NADP+  (cytoplasm)

5. 5-methyl-hexanoyl-ACPmalonyl-[acyl-carrier-protein] C-acyltransferase (decarboxylating) (3OAS5M6), EC 2.3.1.41
   5-methyl-hexanoyl-ACP + H+ + Malonyl-[acyl-carrier protein] => 7-methyl-3-oxo-octanoyl-ACP + acyl carrier protein + CO2  (cytoplasm)

6. 7-methyl-3-oxo-octanoyl-ACPNADP+ oxidoreductase (3OAR7M8), EC 1.1.1.100
   7-methyl-3-oxo-octanoyl-ACP + H+ + NADPH <=> 7-methyl-3-hydroxy-octanoyl-ACP + NADP+  (cytoplasm)

7. 7-methyl-3-hydroxy-octanoyl-ACP hydro-lyase (3HAD7M8), EC 4.2.1.59
   7-methyl-3-hydroxy-octanoyl-ACP => 7-methyl-trans-oct-2-enoyl-ACP + H2O  (cytoplasm)

8. 7mtoct2eACP[c][e]:nad[c]P+ oxidoreductase (A-specific) (EAR7M8), EC 1.3.1.10
   7-methyl-trans-oct-2-enoyl-ACP + H+ + NADPH => 7-methyl-octanoyl-ACP + NADP+  (cytoplasm)

9. 7-methyl-octanoyl-ACPmalonyl-[acyl-carrier-protein] C-acyltransferase (decarboxylating) (3OAS7M8), EC 2.3.1.41
   7-methyl-octanoyl-ACP + H+ + Malonyl-[acyl-carrier protein] => 9-methyl-3-oxo-decanoyl-ACP + acyl carrier protein + CO2  (cytoplasm)

10. 9-methyl-3-oxo-decanoyl-ACPNADP+ oxidoreductase (3OAR9M10), EC 1.1.1.100
   9-methyl-3-oxo-decanoyl-ACP + H+ + NADPH <=> 9-methyl-3-hydroxy-decanoyl-ACP + NADP+  (cytoplasm)

11. 9-methyl-3-hydroxy-decanoyl-ACP hydro-lyase (3HAD9M10), EC 4.2.1.59
   9-methyl-3-hydroxy-decanoyl-ACP => 9-methyl-trans-dec-2-enoyl-ACP + H2O  (cytoplasm)

12. 9-methyl-trans-dec-2-enoyl-ACPNAD+ oxidoreductase (A-specific) (EAR9M10x), EC 1.3.1.9
   9-methyl-trans-dec-2-enoyl-ACP + H+ + NADH => 9-methyl-decanoyl-ACP + NAD+  (cytoplasm)

13. 9-methyl-decanoyl-ACPmalonyl-[acyl-carrier-protein] C-acyltransferase (decarboxylating) (3OAS9M10), EC 2.3.1.41
   9-methyl-decanoyl-ACP + H+ + Malonyl-[acyl-carrier protein] => 11-methyl-3-oxo-dodecanoyl-ACP + acyl carrier protein + CO2  (cytoplasm)

14. 11-methyl-3-oxo-dodecanoyl-ACPNADP+ oxidoreductase (3OAR11M12), EC 1.1.1.100
   11-methyl-3-oxo-dodecanoyl-ACP + H+ + NADPH <=> 11-methyl-3-hydroxy-dodecanoyl-ACP + NADP+  (cytoplasm)

15. 11-methyl-3-hydroxy-dodecanoyl-ACP hydro-lyase (3HAD11M12), EC 4.2.1.59
   11-methyl-3-hydroxy-dodecanoyl-ACP => 11-methyl-trans-dodec-2-enoyl-ACP + H2O  (cytoplasm)

16. 11-methyl-trans-dodec-2-enoyl-ACPNAD+ oxidoreductase (A-specific) (EAR11M12x), EC 1.3.1.9
   11-methyl-trans-dodec-2-enoyl-ACP + H+ + NADH => 11-methyl-dodecanoyl-ACP + NAD+  (cytoplasm)

17. 11-methyl-dodecanoyl-ACPmalonyl-[acyl-carrier-protein] C-acyltransferase (decarboxylating) (3OAS11M12), EC 2.3.1.41
   11-methyl-dodecanoyl-ACP + H+ + Malonyl-[acyl-carrier protein] => 13-methyl-3-oxo-tetra-decanoyl-ACP + acyl carrier protein + CO2  (cytoplasm)

18. 13-methyl-3-oxo-tetra-decanoyl-ACPNADP+ oxidoreductase (3OAR13M14), EC 1.1.1.100
   13-methyl-3-oxo-tetra-decanoyl-ACP + H+ + NADPH <=> 13-methyl-3-hydroxy-tetra-decanoyl-ACP + NADP+  (cytoplasm)

19. 13-methyl-3-hydroxy-tetra-decanoyl-ACP hydro-lyase (3HAD13M14), EC 4.2.1.59
   13-methyl-3-hydroxy-tetra-decanoyl-ACP => 13-methyl-trans-tetra-dec-2-enoyl-ACP + H2O  (cytoplasm)

20. 13-methyl-trans-tetra-dec-2-enoyl-ACPNAD+ oxidoreductase (A-specific) (EAR13M14x), EC 1.3.1.9
   13-methyl-trans-tetra-dec-2-enoyl-ACP + H+ + NADH => 13-methyl-tetra-decanoyl-ACP + NAD+  (cytoplasm)

21. 13-methyl-tetra-decanoyl-ACPmalonyl-[acyl-carrier-protein] C-acyltransferase (decarboxylating) (3OAS13M14), EC 2.3.1.41
   13-methyl-tetra-decanoyl-ACP + H+ + Malonyl-[acyl-carrier protein] => 15-methyl-3-oxo-hexa-decanoyl-ACP + acyl carrier protein + CO2  (cytoplasm)

22. 15-methyl-3-oxo-hexa-decanoyl-ACPNADP+ oxidoreductase (3OAR15M16), EC 1.1.1.100
   15-methyl-3-oxo-hexa-decanoyl-ACP + H+ + NADPH <=> 15-methyl-3-hydroxy-hexa-decanoyl-ACP + NADP+  (cytoplasm)

23. 15-methyl-3-hydroxy-hexa-decanoyl-ACP hydro-lyase (3HAD15M16), EC 4.2.1.59
   15-methyl-3-hydroxy-hexa-decanoyl-ACP => 15-methyl-trans-hexa-dec-2-enoyl-ACP + H2O  (cytoplasm)

24. 15mtpalm2eACP[c][e]:nad[c]P+ oxidoreductase (A-specific) (EAR15M16), EC 1.3.1.10
   15-methyl-trans-hexa-dec-2-enoyl-ACP + H+ + NADPH => 15-methyl-hexa-decanoyl-ACP + NADP+  (cytoplasm)

25. 4-methyl-3-oxo-hexanoyl-ACPmalonyl-[acyl-carrier-protein] C-acyltransferase (decarboxylating) (3OAS4M3O6), EC 2.3.1.41
   2-methylbutanoyl-ACP,2-methylbutyryl-ACP + H+ + Malonyl-[acyl-carrier protein] => 4-methyl-3-oxo-hexanoyl-ACP + acyl carrier protein + CO2  (cytoplasm)

26. 4-methyl-3-oxo-hexanoyl-ACPNADP+ oxidoreductase (3OAR4M6), EC 1.1.1.100
   4-methyl-3-oxo-hexanoyl-ACP + H+ + NADPH <=> 4-methyl-3-hydroxy-hexanoyl-ACP + NADP+  (cytoplasm)

27. 4-methyl-3-hydroxy-hexanoyl-ACP hydro-lyase (3HAD4M6), EC 4.2.1.59
   4-methyl-3-hydroxy-hexanoyl-ACP => 4-methyl-trans-hex-2-enoyl-ACP + H2O  (cytoplasm)

28. 4mthex2eACP[c][e]:nad[c]P+ oxidoreductase (A-specific) (EAR4M6), EC 1.3.1.10
   4-methyl-trans-hex-2-enoyl-ACP + H+ + NADPH => 4-methyl-hexanoyl-ACP + NADP+  (cytoplasm)

29. 4-methyl-hexanoyl-ACPmalonyl-[acyl-carrier-protein] C-acyltransferase (decarboxylating) (3OAS4M6), EC 2.3.1.41
   4-methyl-hexanoyl-ACP + H+ + Malonyl-[acyl-carrier protein] => 6-methyl-3-oxo-octanoyl-ACP + acyl carrier protein + CO2  (cytoplasm)

30. 6-methyl-3-oxo-octanoyl-ACPNADP+ oxidoreductase (3OAR6M8), EC 1.1.1.100
   6-methyl-3-oxo-octanoyl-ACP + H+ + NADPH <=> 6-methyl-3-hydroxy-octanoyl-ACP + NADP+  (cytoplasm)

31. 6-methyl-3-hydroxy-octanoyl-ACP hydro-lyase (3HAD6M8), EC 4.2.1.59
   6-methyl-3-hydroxy-octanoyl-ACP => 6-methyl-trans-oct-2-enoyl-ACP + H2O  (cytoplasm)

32. 6-methyl-trans-oct-2-enoyl-ACPNAD+ oxidoreductase (A-specific) (EAR6M8x), EC 1.3.1.9
   6-methyl-trans-oct-2-enoyl-ACP + H+ + NADH => 6-methyl-octanoyl-ACP + NAD+  (cytoplasm)

33. 6-methyl-octanoyl-ACPmalonyl-[acyl-carrier-protein] C-acyltransferase (decarboxylating) (3OAS6M8), EC 2.3.1.41
   6-methyl-octanoyl-ACP + H+ + Malonyl-[acyl-carrier protein] => 8-methyl-3-oxo-decanoyl-ACP + acyl carrier protein + CO2  (cytoplasm)

34. 8-methyl-3-oxo-decanoyl-ACPNADP+ oxidoreductase (3OAR8M10), EC 1.1.1.100
   8-methyl-3-oxo-decanoyl-ACP + H+ + NADPH <=> 8-methyl-3-hydroxy-decanoyl-ACP + NADP+  (cytoplasm)

35. 8-methyl-3-hydroxy-decanoyl-ACP hydro-lyase (3HAD8M10), EC 4.2.1.59
   8-methyl-3-hydroxy-decanoyl-ACP => 8-methyl-trans-dec-2-enoyl-ACP + H2O  (cytoplasm)

36. 8-methyl-trans-dec-2-enoyl-ACPNAD+ oxidoreductase (A-specific) (EAR8M10x), EC 1.3.1.9
   8-methyl-trans-dec-2-enoyl-ACP + H+ + NADH => 8-methyl-decanoyl-ACP + NAD+  (cytoplasm)

37. 8-methyl-decanoyl-ACPmalonyl-[acyl-carrier-protein] C-acyltransferase (decarboxylating) (3OAS8M10), EC 2.3.1.41
   8-methyl-decanoyl-ACP + H+ + Malonyl-[acyl-carrier protein] => 10-methyl-3-oxo-dodecanoyl-ACP + acyl carrier protein + CO2  (cytoplasm)

38. 10-methyl-3-oxo-dodecanoyl-ACPNADP+ oxidoreductase (3OAR10M12), EC 1.1.1.100
   10-methyl-3-oxo-dodecanoyl-ACP + H+ + NADPH <=> 10-methyl-3-hydroxy-dodecanoyl-ACP + NADP+  (cytoplasm)

39. 10-methyl-3-hydroxy-dodecanoyl-ACP hydro-lyase (3HAD10M12), EC 4.2.1.59
   10-methyl-3-hydroxy-dodecanoyl-ACP => 10-methyl-trans-dodec-2-enoyl-ACP + H2O  (cytoplasm)

40. 10mtddec2eACP[c][e]:nad[c]P+ oxidoreductase (A-specific) (EAR10M12), EC 1.3.1.10
   10-methyl-trans-dodec-2-enoyl-ACP + H+ + NADPH => 10-methyl-dodecanoyl-ACP + NADP+  (cytoplasm)

41. 10-methyl-dodecanoyl-ACPmalonyl-[acyl-carrier-protein] C-acyltransferase (decarboxylating) (3OAS10M12), EC 2.3.1.41
   10-methyl-dodecanoyl-ACP + H+ + Malonyl-[acyl-carrier protein] => 12-methyl-3-oxo-tetra-decanoyl-ACP + acyl carrier protein + CO2  (cytoplasm)

42. 12-methyl-3-oxo-tetra-decanoyl-ACPNADP+ oxidoreductase (3OAR12M14), EC 1.1.1.100
   12-methyl-3-oxo-tetra-decanoyl-ACP + H+ + NADPH <=> 12-methyl-3-hydroxy-tetra-decanoyl-ACP + NADP+  (cytoplasm)

43. 12-methyl-3-hydroxy-tetra-decanoyl-ACP hydro-lyase (3HAD12M14), EC 4.2.1.59
   12-methyl-3-hydroxy-tetra-decanoyl-ACP => 12-methyl-trans-tetra-dec-2-enoyl-ACP + H2O  (cytoplasm)

44. 12-methyl-trans-tetra-dec-2-enoyl-ACPNAD+ oxidoreductase (A-specific) (EAR12M14x), EC 1.3.1.9
   12-methyl-trans-tetra-dec-2-enoyl-ACP + H+ + NADH => 12-methyl-tetra-decanoyl-ACP + NAD+  (cytoplasm)

45. 12-methyl-tetra-decanoyl-ACPmalonyl-[acyl-carrier-protein] C-acyltransferase (decarboxylating) (3OAS12M14), EC 2.3.1.41
   12-methyl-tetra-decanoyl-ACP + H+ + Malonyl-[acyl-carrier protein] => 14-methyl-3-oxo-hexa-decanoyl-ACP + acyl carrier protein + CO2  (cytoplasm)

46. 14-methyl-3-oxo-hexa-decanoyl-ACPNADP+ oxidoreductase (3OAR14M16), EC 1.1.1.100
   14-methyl-3-oxo-hexa-decanoyl-ACP + H+ + NADPH <=> 14-methyl-3-hydroxy-hexa-decanoyl-ACP + NADP+  (cytoplasm)

47. 14-methyl-3-hydroxy-hexa-decanoyl-ACP hydro-lyase (3HAD14M16), EC 4.2.1.59
   14-methyl-3-hydroxy-hexa-decanoyl-ACP => 14-methyl-trans-hexa-dec-2-enoyl-ACP + H2O  (cytoplasm)

48. 14mtpalm2eACP[c][e]:nad[c]P+ oxidoreductase (A-specific) (EAR14M16), EC 1.3.1.10
   14-methyl-trans-hexa-dec-2-enoyl-ACP + H+ + NADPH => 14-methyl-hexa-decanoyl-ACP + NADP+  (cytoplasm)